superpathway of carotenoid biosynthesis in plants in an organism or community that the file does not name
Subsystem of Muricauda_eckloniae (AuReMe/HoloInteract), a genome-scale metabolic model of an organism or community that the file does not name. It holds 3 reactions and 1 gene.
The model file names no subsystems; reactions are grouped by the subsystem or pathway that their identifiers have in BiGG, VMH, KEGG or MetaCyc, so a group may be only a fragment of its pathway.

- all-trans-lycopene <=> γ-carotene in the cytosol. rxn03646, encoded by BSI__Clin_U_DA1__k141_28650_238.
- γ-carotene <=> β-carotene in the cytosol. rxn11574, encoded by BSI__Clin_U_DA1__k141_28650_238.
- δ-carotene => α-carotene in the cytosol. rxn04771, encoded by BSI__Clin_U_DA1__k141_28650_238.